Valine, leucine and isoleucine biosynthesis in Rhodococcus equi 103S
Subsystem of KBase model GCF_000196695.1, a genome-scale metabolic model of Rhodococcus equi 103S. It holds 8 reactions and 9 genes.
The model file names no subsystems; reactions are grouped by the subsystem or pathway that their identifiers have in BiGG, VMH, KEGG or MetaCyc, so a group may be only a fragment of its pathway.

- H2O + Acetyl-CoA + 3-Methyl-2-oxobutanoate → CoA + H+ + 2-Isopropylmalate in the cytosol. acetyl-CoA:3-methyl-2-oxobutanoate C-acetyltransferase (thioester-hydrolysing, carboxymethyl-forming) (EC 2.3.3.13, 4.1.3.12), encoded by REQ_RS20260 and REQ_RS02110.
- 2-Isopropylmalate ⇌ H2O + 2-Isopropylmaleate in the cytosol. 2-Isopropylmalate hydro-lyase (EC 4.2.1.33), encoded by REQ_RS15360 or REQ_RS15365 or (REQ_RS15365 and REQ_RS15360).
- 3-Isopropylmalate ⇌ H2O + 2-Isopropylmaleate in the cytosol. 3-Isopropylmalate hydro-lyase (EC 4.2.1.33), encoded by REQ_RS15360 or REQ_RS15365 or (REQ_RS15365 and REQ_RS15360).
- 2-Aceto-2-hydroxybutanoate ⇌ (R)-3-Hydroxy-3-methyl-2-oxopentanoate in the cytosol. (S)-2-Aceto-2-hydroxybutanoate:NADP+ oxidoreductase (isomerizing) (EC 1.1.1.86, 5.4.99.3), encoded by REQ_RS15420.
- NADP + 2,3-Dihydroxy-3-methylvalerate ⇌ NADPH + H+ + (R)-3-Hydroxy-3-methyl-2-oxopentanoate in the cytosol. (R)-2,3-Dihydroxy-3-methylpentanoate:NADP+ oxidoreductase (isomerizing) (EC 1.1.1.86), encoded by REQ_RS15420.
- NAD + 3-Isopropylmalate ⇌ NADH + H+ + 2-isopropyl-3-oxosuccinate in the cytosol. 3-Isopropylmalate:NAD+ oxidoreductase (EC 1.1.1.85), encoded by REQ_RS15410 and REQ_RS12355.
- 2,3-Dihydroxy-3-methylvalerate → H2O + 3MOP in the cytosol. (R)-2,3-Dihydroxy-3-methylpentanoate hydro-lyase (EC 4.2.1.9), encoded by REQ_RS15440 and REQ_RS21035.
- NADP + 2,3-Dihydroxy-isovalerate ⇌ NADPH + H+ + 2-Oxo-3-hydroxyisovalerate in the cytosol. (R)-2,3-Dihydroxy-3-methylbutanoate:NADP+ oxidoreductase (isomerizing) (EC 1.1.1.86), encoded by REQ_RS15420.

Genes: REQ_RS20260, REQ_RS02110, REQ_RS15420, REQ_RS15360, REQ_RS15365, REQ_RS15410, REQ_RS12355, REQ_RS15440, REQ_RS21035